189518.3 (emmamglass/PATHGENN): Exchange and demand reactions
Organism: Leptospira interrogans serovar Lai str. 56601
41 reactions.

Boundary reactions, extracellular, both ways: Ca2+; L-Proline; L-Methionine; Mg; L-Tryptophan; K+; Pyridoxol; BIOT; Riboflavin; Na+; L-Leucine; Nicotinamide; HYXN; L-Glutamate; L-Lysine; Fe2+; L-Isoleucine; L-Tyrosine; Cl-; L-Histidine; PAN; Mn2+; Folate; Phosphate; L-Cysteine; L-Arginine; Co2+; L-Valine; L-Alanine; L-Asparagine; L-Aspartate; L-Glutamine; Glycine; L-Phenylalanine; L-Serine; L-Threonine; D-Glucose.
Boundary reactions, cytosol, both ways: H2CO3; Oxalosuccinate; N2.
Boundary reactions, cytosol, leaves the system: Biomass.